One subsystem of 1496.2548.PATRIC.KEGGprot.bhi (csbl/cdifficile_diet_interactions), a genome-scale metabolic model of an organism or community that the file does not name: 12 reactions and 16 genes.
The model file names no subsystems; reactions are grouped by the subsystem or pathway that their identifiers have in BiGG, VMH, KEGG or MetaCyc, so a group may be only a fragment of its pathway.
Identifiers like fva:FV113G1_34140 are KEGG genes, often of other species, which seem to stand in for this genome's matching genes.

1. Gtp 8,9-Hydrolase, EC 3.5.4.16
   H2O + GTP → Formamidopyrimidine nucleoside triphosphate + H+  (cytosol)
   Genes: fva:FV113G1_34140 or cdf:CD630_14490

2. Formamidopyrimidine Nucleoside Triphosphate Amidohydrolase, EC 3.5.4.16
   H2O + Formamidopyrimidine nucleoside triphosphate ⇌ Formate + 2,5-Diaminopyrimidine nucleoside triphosphate + H+  (cytosol)
   Genes: fva:FV113G1_34140 or cdf:CD630_14490

3. 2,5-Diaminopyrimidine Nucleoside Triphosphate Mutase, EC 3.5.4.16
   2,5-Diaminopyrimidine nucleoside triphosphate ⇌ 2,5-Diamino-6-(5'-triphosphoryl-3',4'-trihydroxy-2'-oxopentyl)- amino-4-oxopyrimidine  (cytosol)
   Genes: fva:FV113G1_34140 or cdf:CD630_14490

4. 2-Amino-4-Hydroxy-6-(Erythro-1,2,3-Trihydroxypropyl) Dihydropteridine Triphosphate Hydrolase, EC 3.5.4.16
   2,5-Diamino-6-(5'-triphosphoryl-3',4'-trihydroxy-2'-oxopentyl)- amino-4-oxopyrimidine → H2O + 7,8-Dihydroneopterin 3'-triphosphate  (cytosol)
   Genes: fva:FV113G1_34140 or cdf:CD630_14490

5. 2-Amino-4-Hydroxy-6-(Erythro-1,2,3-Trihydroxypropyl) Dihydropteridine Triphosphate Phosphohydrolase (Alkaline Optimum), EC 3.1.3.1
   7,8-Dihydroneopterin 3'-triphosphate + 3 H2O → Dihydroneopterin + 3 Phosphate + 2 H+  (cytosol)
   Genes: pmo:Pmob_1448 or llm:llmg_1854

6. Dihydroneopterin Aldolase, EC 4.1.2.25
   Dihydroneopterin ⇌ Glycolaldehyde + 6-hydroxymethyl dihydropterin  (cytosol)
   Genes: cdc:CD196_1323

7. 2-amino-4-hydroxy-6-hydroxymethyldihydropteridine diphosphokinase, EC 2.7.6.3
   ATP + 6-hydroxymethyl dihydropterin ⇌ 2-Amino-4-hydroxy-6-hydroxymethyl-7-8-dihydropteridinediphosphate + AMP + 2 H+  (cytosol)
   Genes: cdc:CD196_1324

8. (2-amino-4-hydroxy-7,8-dihydropteridin-6-yl)methyl-diphosphate:4-aminobenzoate 2-amino-4-hydroxydihydropteridine-6-methenyltransferase, EC 2.5.1.15
   ABEE + 2-Amino-4-hydroxy-6-hydroxymethyl-7-8-dihydropteridinediphosphate → PPi + Dihydropteroate  (cytosol)
   Genes: pdc:CDIF630_01614

9. 7,8-dihydrofolate synthetase, EC 6.3.2.12, 6.3.2.17
   Dihydropteroate + ATP + L-Glutamate → ADP + Phosphate + H+ + Dihydrofolate  (cytosol)
   Genes: erm:EYR00_09860 or cdc:CD196_3065

10. Molybdenum Cofactor Biosynthesis Protein 1, EC 4.1.99.18
   H2O + GTP → 8-amino-2,12,12-trihydroxy-4,4a,5a,6,9,10,11,11a,12,12a-decahydro-[1,3,2]dioxaphosphinino[4',5':5,6]pyrano[3,2-g]pteridine 2-oxide + PPi + H+  (cytosol)
   Genes: csep:CP523_15675 or cdf:CD630_17130 or mbu:Mbur_0301

11. Aminodeoxychorismate Synthase, EC 2.6.1.85
   L-Glutamine + Chorismate ⇌ L-Glutamate + ADC  (cytosol)
   Genes: cdc:CD196_1318 or cdc:CD196_1317

12. Aminodeoxychorismate Lyase, EC 4.1.3.38
   ADC → ABEE + Pyruvate + H+  (cytosol)
   Genes: cdf:CD630_14470 or cst:CLOST_1762

Subsystem: Folate biosynthesis